A KEGG organism pathway
Organism: Helicoverpa armigera (cotton bollworm) (Eukaryotes > Animals > Insects > Lepidoptera)
Genes are placed on KEGG's reference pathway by orthology. The organism may not use every step.

Reactions
- epsilon-Caprolactone => 6-Hydroxyhexanoic acid. epsilon-Caprolactone + H2O <=> 6-Hydroxyhexanoic acid (R03751, EC 3.1.1.17). Catalysed by gluconolactonase: 110377194, 110377219.
- 6-Hydroxyhexanoic acid => Adipate semialdehyde. 6-Hydroxyhexanoic acid + NADP+ <=> Adipate semialdehyde + NADPH + H+ (R05231, EC 1.1.1.2). Catalysed by alcohol dehydrogenase (NADP+): 110378598, 110378600.
- 1-Hydroxymethylnaphthalene => 1-Naphthaldehyde. 1-Hydroxymethylnaphthalene + NAD+ <=> 1-Naphthaldehyde + NADH + H+ (R06917, EC 1.1.1.1). Catalysed by S-(hydroxymethyl)glutathione dehydrogenase / alcohol dehydrogenase: Fdh (110375565).
- (2-Naphthyl)methanol => 2-Naphthaldehyde. (2-Naphthyl)methanol + NAD+ <=> 2-Naphthaldehyde + NADH + H+ (R06927, EC 1.1.1.1). Catalysed by S-(hydroxymethyl)glutathione dehydrogenase / alcohol dehydrogenase: Fdh.

Name of this pathway: Degradation of aromatic compounds - Helicoverpa armigera (cotton bollworm)
KEGG pathway haw01220
Class: Pathway map
